Triacylglycerol Degradation TG(18:0/20:1(13Z)/20:1(13Z)) (SMP0012729, PW013592)

Organism: Arabidopsis thaliana
Category: Metabolite Pathway / Metabolic

Description
In higher plants, the primary seed storage reserve is triacylglycerol rather than carbohydrates. Thus, triacylglycerol degradation is an important pathway from which plants obtain energy for growth. First, triacylglycerol lipase, an enzyme localized to the oil body (storage vacuole) membrane, catalyzes the conversion of a triglyceride into a 1,2-diglyceride. Second, the predicted enzyme diglyceride lipase (coloured orange in the image) is theorized to catalyze the conversion of a 1,2-diglyceride iinto a 2-acylglycerol. Third, a 2-acylglycerol is spontaneously converted into a 1-monoglyceride. Fourth, acylhydrolase catalyzes the conversion of a 1-monoglyceride into glycerol. Fifth, glycerol kinase catalyzes the conversion of glycerol into glycerol 3-phosphate. Sixth, glycerol-3-phosphate dehydrogenase (coloured dark green in the image), localized to the mitochondrial inner membrane, catalyzes the conversion of glycerol 3-phosphate into glycerone phosphate.

Proteins
glycerol kinase (NHO1, Q9M8L4); acylhydrolase (DSEL, O49523); glycerol 3-phosphate transporter (?, Z0Z000); glycerol-3-phosphate dehydrogenase (SDP6, Q9SS48); diglyceride lipase (?, Z0Z000); triacylglycerol lipase (SDP1, Q9LZA6)

Metabolites
Adenosine diphosphate; Adenosine triphosphate; DG(18:0/20:1(13Z)/0:0); Glycerol; Glycerol 3-phosphate; Glycerone phosphate; Hydrogen Ion; MG(0:0/20:1(13Z)/0:0); MG(20:1(13Z)/0:0/0:0); Paullinic acid; Stearic acid; TG(18:0/20:1(13Z)/20:1(13Z)); Water; an electron-transfer quinone; electron-transfer quinol

Steps
1. Water + TG(18:0/20:1(13Z)/20:1(13Z)) => Hydrogen Ion + Paullinic acid + DG(18:0/20:1(13Z)/0:0); catalyst: triacylglycerol lipase (SDP1); EC 3.1.1.3
2. Water + DG(18:0/20:1(13Z)/0:0) => Stearic acid + Hydrogen Ion + MG(0:0/20:1(13Z)/0:0); catalyst: diglyceride lipase (?); EC 3.1.1.34/3.1.1.79
3. MG(0:0/20:1(13Z)/0:0) => MG(20:1(13Z)/0:0/0:0); spontaneous
4. Water + MG(20:1(13Z)/0:0/0:0) => Glycerol + Paullinic acid + Hydrogen Ion; catalyst: acylhydrolase (DSEL); EC 3.1.1.23
5. Glycerol + Adenosine triphosphate <=> Adenosine diphosphate + Hydrogen Ion + Glycerol 3-phosphate; catalyst: glycerol kinase (NHO1); EC 2.7.1.30
6. Transport: Glycerol 3-phosphate [Cytosol] => Glycerol 3-phosphate [Mitochondrial Inner Membrane]; transporter: glycerol 3-phosphate transporter (?)
7. Glycerol 3-phosphate + an electron-transfer quinone => Glycerone phosphate + electron-transfer quinol; catalyst: glycerol-3-phosphate dehydrogenase (SDP6); EC 1.1.5.3

Linked pathways
diacylglycerol and triacylglycerol biosynthesis via TG(18:0/20:1(13Z)/20:1(13Z))

References
PMID 22303259, PMID 21477884, PMID 14756771, PMID 12586344, PMID 11130712, PMID 27862469, PMID 11130713